Pantothenate and coa biosynthesis in Saccharomyces cerevisiae S288C
Subsystem of The Consensus Genome-Scale Metabolic Model of Yeast (hongzhonglu/digital_cell_course), a genome-scale metabolic model of Saccharomyces cerevisiae S288C. It holds 10 reactions and 10 genes.

1. 2-dehydropantoate 2-reductase (r_0019), EC 1.1.1.169
   2-dehydropantoate + H+ + NADPH → (R)-pantoate + NADP(+)  (cytoplasm)
   Genes: PAN5 [YHR063C]

2. pantothenate synthase (r_0843), EC 6.3.2.1
   (R)-pantoate + ATP + beta-alanine → (R)-pantothenate + AMP + diphosphate + H+  (cytoplasm)
   Genes: PAN6 [YIL145C]

3. pantothenate kinase (r_0842), EC 2.7.1.33
   (R)-pantothenate + ATP → (R)-4'-phosphopantothenic acid + ADP + H+  (cytoplasm)
   Genes: CAB1 [YDR531W]

4. phosphopantothenate-cysteine ligase (r_0905), EC 6.3.2.5
   (R)-4'-phosphopantothenic acid + CTP + L-cysteine → CMP + diphosphate + H+ + N-[(R)-4-phosphonopantothenoyl]-L-cysteine  (cytoplasm)
   Genes: CAB2 [YIL083C]

5. phosphopantothenoylcysteine decarboxylase (r_0906), EC 4.1.1.36
   H+ + N-[(R)-4-phosphonopantothenoyl]-L-cysteine → CO2 + pantetheine 4'-phosphate  (cytoplasm)
   Genes: CAB3 [YKL088W] and SIS2 [YKR072C] and VHS3 [YOR054C]

6. pantetheine-phosphate adenylyltransferase (r_0841), EC 2.7.7.3
   ATP + H+ + pantetheine 4'-phosphate → 3'-dephospho-CoA + diphosphate  (cytoplasm)
   Genes: CAB4 [YGR277C]
   Evidence: PMID 19266201

7. dephospho-CoA kinase (r_1736)
   3'-dephospho-CoA + ATP → ADP + CoA + H+  (cytoplasm)
   Genes: CAB5 [YDR196C]

8. 3-methyl-2-oxobutanoate hydroxymethyltransferase (r_0063), EC 2.1.2.11
   3-methyl-2-oxobutanoate + 5,10-methylenetetrahydrofolate + H2O → 2-dehydropantoate + THF  (mitochondrion)
   Genes: ECM31 [YBR176W]

9. panthetheine-phosphate adenylyltransferase (r_1997)
   ATP + H+ + pantetheine 4'-phosphate → 3'-dephospho-CoA + diphosphate  (mitochondrion)

10. dephospho-CoA kinase (r_0334), EC 2.7.1.24
   3'-dephospho-CoA + ATP → ADP + CoA + H+  (mitochondrion)
   Genes: CAB5 [YDR196C]

Genes: PAN5, ECM31, CAB5, CAB4, CAB1, PAN6, CAB2, CAB3, SIS2, VHS3